Cardiolipin Biosynthesis CL(11:0/17:0/i-21:0/23:0) (SMP0185082)

Organism: Homo sapiens
Category: Metabolite Pathway / Metabolic

Description:
Cardiolipin (CL) is an important component of the inner mitochondrial membrane where it constitutes about 20% of the total lipid composition. It is essential for the optimal function of numerous enzymes that are involved in mitochondrial energy metabolism (Wikipedia). Cardiolipin biosynthesis occurs mainly in the mitochondria, but there also exists an alternative synthesis route for CDP-diacylglycerol that takes place in the endoplasmic reticulum. This second route may supplement this pathway. All membrane-localized enzymes are coloured dark green in the image. First, dihydroxyacetone phosphate (or glycerone phosphate) from glycolysis is used by the cytosolic enzyme glycerol-3-phosphate dehydrogenase [NAD(+)] to synthesize sn-glycerol 3-phosphate. Second, the mitochondrial outer membrane enzyme glycerol-3-phosphate acyltransferase esterifies an acyl-group to the sn-1 position of sn-glycerol 3-phosphate to form 1-acyl-sn-glycerol 3-phosphate (lysophosphatidic acid or LPA). Third, the enzyme 1-acyl-sn-glycerol-3-phosphate acyltransferase converts LPA into phosphatidic acid (PA or 1,2-diacyl-sn-glycerol 3-phosphate) by esterifying an acyl-group to the sn-2 position of the glycerol backbone. PA is then transferred to the inner mitochondrial membrane to continue cardiolipin synthesis. Fourth, magnesium-dependent phosphatidate cytidylyltransferase catalyzes the conversion of PA into CDP-diacylglycerol. Fifth, CDP-diacylglycerol--glycerol-3-phosphate 3-phosphatidyltransferase synthesizes phosphatidylglycerophosphate (PGP). Sixth, phosphatidylglycerophosphatase and protein-tyrosine phosphatase dephosphorylates PGP to form phosphatidylglycerol (PG). Last, cardiolipin synthase catalyzes the synthesis of cardiolipin by transferring a phosphatidyl group from a second CDP-diacylglycerol to PG. It requires a divalent metal cation cofactor.

References:
PMID 16678169, PMID 21173190, PMID 22409430, PMID 18238778, PMID 16460752, PMID 24549054, PMID 7772607, PMID 14702039, PMID 17974005